A KEGG organism pathway
Organism: Klebsiella variicola KP5-1 (Prokaryotes > Bacteria > Enterobacteria > Klebsiella)
The steps and any description are KEGG's general ones. This genome's genes are matched to them by orthology.

## Reaction sequence 1
Step 1: Pyruvate => (S)-2-Acetolactate. (S)-2-Acetolactate + CO2 <=> 2 Pyruvate (R00226, EC 2.2.1.6). Catalysed by acetolactate synthase I/II/III large subunit: A593_05610, A593_10570, A593_11440, A593_14815, A593_25265; acetolactate synthase I/III small subunit: A593_10565, ilvH (A593_14820); acetolactate synthase II small subunit: ilvM (A593_11445).
Step 2: (S)-2-Acetolactate <=> 3-Hydroxy-3-methyl-2-oxobutanoic acid (R05071, EC 1.1.1.86). Catalysed by ketol-acid reductoisomerase: A593_11470.
Step 3: 3-Hydroxy-3-methyl-2-oxobutanoic acid => (R)-2,3-Dihydroxy-3-methylbutanoate. (R)-2,3-Dihydroxy-3-methylbutanoate + NADP+ <=> 3-Hydroxy-3-methyl-2-oxobutanoic acid + NADPH + H+ (R04440, EC 1.1.1.86). Catalysed by ketol-acid reductoisomerase: A593_11470.
  Alternative to steps 2-3: (S)-2-Acetolactate => (R)-2,3-Dihydroxy-3-methylbutanoate. (R)-2,3-Dihydroxy-3-methylbutanoate + NADP+ <=> (S)-2-Acetolactate + NADPH + H+ (R04439, EC 1.1.1.86). Catalysed by ketol-acid reductoisomerase: A593_11470.
Step 4: (R)-2,3-Dihydroxy-3-methylbutanoate => 3-Methyl-2-oxobutanoic acid. (R)-2,3-Dihydroxy-3-methylbutanoate <=> 3-Methyl-2-oxobutanoic acid + H2O (R04441, EC 4.2.1.9). Catalysed by dihydroxy-acid dehydratase: A593_11455.
Step 5: 3-Methyl-2-oxobutanoic acid <=> L-Valine. L-Valine + 2-Oxoglutarate <=> 3-Methyl-2-oxobutanoic acid + L-Glutamate (R01214, EC 2.6.1.42). Catalysed by branched-chain amino acid aminotransferase: A593_11450.
Step 6: New starting compound: 2-Oxobutanoate => (S)-2-Aceto-2-hydroxybutanoate. Pyruvate + 2-Oxobutanoate <=> (S)-2-Aceto-2-hydroxybutanoate + CO2 (R08648, EC 2.2.1.6). Catalysed by acetolactate synthase I/II/III large subunit: A593_05610, A593_10570, A593_11440, A593_14815, A593_25265; acetolactate synthase I/III small subunit: A593_10565, ilvH; acetolactate synthase II small subunit: ilvM.
Step 7: (S)-2-Aceto-2-hydroxybutanoate <=> (R)-3-Hydroxy-3-methyl-2-oxopentanoate (R05069, EC 1.1.1.86). Catalysed by ketol-acid reductoisomerase: A593_11470.
Step 8: (R)-3-Hydroxy-3-methyl-2-oxopentanoate => (R)-2,3-Dihydroxy-3-methylpentanoate. (R)-2,3-Dihydroxy-3-methylpentanoate + NADP+ <=> (R)-3-Hydroxy-3-methyl-2-oxopentanoate + NADPH + H+ (R05068, EC 1.1.1.86). Catalysed by ketol-acid reductoisomerase: A593_11470.
Step 9: (R)-2,3-Dihydroxy-3-methylpentanoate => (S)-3-Methyl-2-oxopentanoic acid. (R)-2,3-Dihydroxy-3-methylpentanoate <=> (S)-3-Methyl-2-oxopentanoic acid + H2O (R05070, EC 4.2.1.9). Catalysed by dihydroxy-acid dehydratase: A593_11455.
Step 10: (S)-3-Methyl-2-oxopentanoic acid <=> L-Isoleucine. L-Isoleucine + 2-Oxoglutarate <=> (S)-3-Methyl-2-oxopentanoic acid + L-Glutamate (R02199, EC 2.6.1.42). Catalysed by branched-chain amino acid aminotransferase: A593_11450.

## Reaction sequence 2
Step 1: Oxaloacetate + Acetyl-CoA => Citrate. Citrate + CoA <=> Acetyl-CoA + H2O + Oxaloacetate (R00351, EC 2.3.3.1). Catalysed by citrate synthase: gltA (A593_16840), gltA (A593_18125).
Step 2: Citrate => Isocitrate. Citrate <=> cis-Aconitate + H2O (R01325, EC 4.2.1.3). Catalysed by aconitate hydratase: A593_14495, A593_21105; aconitate hydratase 2 / 2-methylisocitrate dehydratase: A593_15030. Then: Isocitrate <=> cis-Aconitate + H2O (R01900, EC 4.2.1.3). Catalysed by aconitate hydratase: A593_14495, A593_21105; aconitate hydratase 2 / 2-methylisocitrate dehydratase: A593_15030. Alternatively: Citrate <=> Isocitrate (R01324, EC 4.2.1.3). Catalysed by aconitate hydratase: A593_14495, A593_21105; aconitate hydratase 2 / 2-methylisocitrate dehydratase: A593_15030.
Step 3: Isocitrate => 2-Oxoglutarate. Isocitrate + NADP+ <=> Oxalosuccinate + NADPH + H+ (R01899, EC 1.1.1.42). Catalysed by isocitrate dehydrogenase: A593_20180. Then: Oxalosuccinate <=> 2-Oxoglutarate + CO2 (R00268, EC 1.1.1.42). Catalysed by isocitrate dehydrogenase: A593_20180. Alternatively: Isocitrate + NADP+ <=> 2-Oxoglutarate + CO2 + NADPH + H+ (R00267, EC 1.1.1.42). Catalysed by isocitrate dehydrogenase: A593_20180.

## Reaction sequence 3
Step 1: L-Glutamate => N-Acetyl-L-glutamate. Acetyl-CoA + L-Glutamate <=> CoA + N-Acetyl-L-glutamate (R00259, EC 2.3.1.1). Catalysed by amino-acid N-acetyltransferase: A593_06260.
Step 2: N-Acetyl-L-glutamate => N-Acetyl-L-glutamate 5-phosphate. ATP + N-Acetyl-L-glutamate <=> ADP + N-Acetyl-L-glutamate 5-phosphate (R02649, EC 2.7.2.8). Catalysed by acetylglutamate kinase: A593_11360.
Step 3: N-Acetyl-L-glutamate 5-phosphate => N-Acetyl-L-glutamate 5-semialdehyde. N-Acetyl-L-glutamate 5-semialdehyde + Orthophosphate + NADP+ <=> N-Acetyl-L-glutamate 5-phosphate + NADPH + H+ (R03443, EC 1.2.1.38). Catalysed by N-acetyl-gamma-glutamyl-phosphate reductase: A593_11355.
Step 4: N-Acetyl-L-glutamate 5-semialdehyde => N-Acetylornithine. N-Acetylornithine + 2-Oxoglutarate <=> N-Acetyl-L-glutamate 5-semialdehyde + L-Glutamate (R02283, EC 2.6.1.11). Catalysed by acetylornithine/N-succinyldiaminopimelate aminotransferase: argD (A593_08920).
Step 5: N-Acetylornithine => L-Ornithine. N-Acetylornithine + H2O <=> Acetate + L-Ornithine (R00669, EC 3.5.1.16). Catalysed by acetylornithine deacetylase: A593_11350, A593_21825.

## Reaction sequence 4
Step 1: 3-Methyl-2-oxobutanoic acid + Acetyl-CoA => alpha-Isopropylmalate. alpha-Isopropylmalate + CoA <=> Acetyl-CoA + 3-Methyl-2-oxobutanoic acid + H2O (R01213, EC 2.3.3.13). Catalysed by 2-isopropylmalate synthase: A593_05260, A593_14800.
Step 2: alpha-Isopropylmalate => (2R,3S)-3-Isopropylmalate. alpha-Isopropylmalate <=> 2-Isopropylmaleate + H2O (R03968, EC 4.2.1.33). Catalysed by 3-isopropylmalate/(R)-2-methylmalate dehydratase large subunit: A593_14790; 3-isopropylmalate/(R)-2-methylmalate dehydratase small subunit: leuD (A593_14785). Then: (2R,3S)-3-Isopropylmalate <=> 2-Isopropylmaleate + H2O (R04001, EC 4.2.1.33). Catalysed by 3-isopropylmalate/(R)-2-methylmalate dehydratase large subunit: A593_14790; 3-isopropylmalate/(R)-2-methylmalate dehydratase small subunit: leuD.
Step 3: (2R,3S)-3-Isopropylmalate => 4-Methyl-2-oxopentanoate. (2R,3S)-3-Isopropylmalate + NAD+ <=> (2S)-2-Isopropyl-3-oxosuccinate + NADH + H+ (R04426, EC 1.1.1.85). Catalysed by 3-isopropylmalate dehydrogenase: A593_14795. Then: 4-Methyl-2-oxopentanoate + CO2 <=> (2S)-2-Isopropyl-3-oxosuccinate (R01652). Non-enzymatic.

## Reaction sequence 5
Step 1: Pyruvate + Thiamin diphosphate => 2-(alpha-Hydroxyethyl)thiamine diphosphate. Pyruvate + Thiamin diphosphate <=> 2-(alpha-Hydroxyethyl)thiamine diphosphate + CO2 (R00014, EC 1.2.4.1, 2.2.1.6). Catalysed by pyruvate dehydrogenase E1 component: aceE (A593_15000); acetolactate synthase I/II/III large subunit: A593_05610, A593_10570, A593_11440, A593_14815, A593_25265; acetolactate synthase I/III small subunit: A593_10565, ilvH; acetolactate synthase II small subunit: ilvM.
Step 2: 2-(alpha-Hydroxyethyl)thiamine diphosphate + Enzyme N6-(lipoyl)lysine <=> [Dihydrolipoyllysine-residue acetyltransferase] S-acetyldihydrolipoyllysine + Thiamin diphosphate (R03270, EC 1.2.4.1). Catalysed by pyruvate dehydrogenase E1 component: aceE.
Step 3: [Dihydrolipoyllysine-residue acetyltransferase] S-acetyldihydrolipoyllysine => Acetyl-CoA + Enzyme N6-(dihydrolipoyl)lysine. Acetyl-CoA + Enzyme N6-(dihydrolipoyl)lysine <=> CoA + [Dihydrolipoyllysine-residue acetyltransferase] S-acetyldihydrolipoyllysine (R02569, EC 2.3.1.12). Catalysed by pyruvate dehydrogenase E2 component (dihydrolipoyllysine-residue acetyltransferase): aceF (A593_15005), A593_15725.
  Alternative to steps 1-3: Pyruvate => Acetyl-CoA. Pyruvate + CoA + NAD+ <=> Acetyl-CoA + CO2 + NADH + H+ (R00209, EC 1.2.1.104). Catalysed by pyruvate dehydrogenase E1 component: aceE; dihydrolipoyl dehydrogenase: A593_15010, A593_15720; pyruvate dehydrogenase E2 component (dihydrolipoyllysine-residue acetyltransferase): aceF, A593_15725. Alternatively: 2 Reduced ferredoxin + Acetyl-CoA + CO2 + 2 H+ <=> 2 Oxidized ferredoxin + Pyruvate + CoA (R01196, EC 1.2.7.1). Catalysed by pyruvate-ferredoxin/flavodoxin oxidoreductase: A593_02110, A593_21730. Alternatively: Pyruvate + CoA + Oxidized flavodoxin <=> Acetyl-CoA + CO2 + Reduced flavodoxin (R10866, EC 1.2.8.1). Catalysed by pyruvate-ferredoxin/flavodoxin oxidoreductase: A593_02110, A593_21730.
Step 4: Enzyme N6-(dihydrolipoyl)lysine => Enzyme N6-(lipoyl)lysine. Enzyme N6-(dihydrolipoyl)lysine + NAD+ <=> Enzyme N6-(lipoyl)lysine + NADH + H+ (R07618, EC 1.8.1.4). Catalysed by dihydrolipoyl dehydrogenase: A593_15010, A593_15720.

## Reaction sequence 6 (genes listed for only part of it)
Step 1: L-Aspartate => 4-Phospho-L-aspartate. ATP + L-Aspartate <=> ADP + 4-Phospho-L-aspartate (R00480, EC 2.7.2.4). Catalysed by aspartate kinase: A593_12160.
Step 2: 4-Phospho-L-aspartate => L-Aspartate 4-semialdehyde. L-Aspartate 4-semialdehyde + Orthophosphate + NADP+ <=> 4-Phospho-L-aspartate + NADPH + H+ (R02291, EC 1.2.1.11). Catalysed by aspartate-semialdehyde dehydrogenase: A593_09200, A593_23660.
Step 3: L-Aspartate 4-semialdehyde => L-2,4-Diaminobutanoate. L-Glutamate + L-Aspartate 4-semialdehyde <=> 2-Oxoglutarate + L-2,4-Diaminobutanoate (R06977, EC 2.6.1.76). Catalysed by diaminobutyrate-2-oxoglutarate transaminase: A593_23870.
Step 4: L-2,4-Diaminobutanoate => N(gamma)-Acetyldiaminobutyrate. Reaction R06978. No gene is listed for this step.
Step 5: N(gamma)-Acetyldiaminobutyrate => Ectoine. Reaction R06979. No gene is listed for this step.

## Reaction sequence 7 (genes listed for only part of it)
Step 1: Pyruvate => (R)-2-Methylmalate. Reaction R07399. No gene is listed for this step.
Step 2: (R)-2-Methylmalate => 2-Methylmaleate. (R)-2-Methylmalate <=> 2-Methylmaleate + H2O (R03896, EC 4.2.1.35). Catalysed by 3-isopropylmalate/(R)-2-methylmalate dehydratase large subunit: A593_14790; 3-isopropylmalate/(R)-2-methylmalate dehydratase small subunit: leuD.
Step 3: 2-Methylmaleate => D-erythro-3-Methylmalate. 2-Methylmaleate + H2O <=> D-erythro-3-Methylmalate (R03898, EC 4.2.1.35). Catalysed by 3-isopropylmalate/(R)-2-methylmalate dehydratase large subunit: A593_14790; 3-isopropylmalate/(R)-2-methylmalate dehydratase small subunit: leuD.
Step 4: D-erythro-3-Methylmalate => 2-Oxobutanoate. 2-Oxobutanoate + CO2 + NADH + H+ <=> D-erythro-3-Methylmalate + NAD+ (R00994, EC 1.1.1.85). Catalysed by 3-isopropylmalate dehydrogenase: A593_14795.

## Further reactions
  2-Oxoglutarate <=> L-Glutamate. L-Alanine + 2-Oxoglutarate <=> Pyruvate + L-Glutamate (R00258, EC 2.6.1.2). Catalysed by alanine-synthesizing transaminase: A593_03265.
  Links 2-Oxoglutarate + L-Phenylalanine and L-Glutamate + Phenylpyruvate. L-Phenylalanine + 2-Oxoglutarate <=> Phenylpyruvate + L-Glutamate (R00694, EC 2.6.1.1). Catalysed by aspartate aminotransferase: A593_20480; aspartate aminotransferase: A593_19295.
  Links 2-Oxoglutarate + L-Tyrosine and L-Glutamate + 3-(4-Hydroxyphenyl)pyruvate. L-Tyrosine + 2-Oxoglutarate <=> 3-(4-Hydroxyphenyl)pyruvate + L-Glutamate (R00734, EC 2.6.1.1). Catalysed by aspartate aminotransferase: A593_20480; aspartate aminotransferase: A593_19295.
  2-Oxoglutarate => Succinyl-CoA. 2-Oxoglutarate + CoA + NAD+ <=> Succinyl-CoA + CO2 + NADH + H+ (R08549, EC 1.2.1.105). Catalysed by 2-oxoglutarate dehydrogenase E1 component: A593_18150; dihydrolipoyl dehydrogenase: A593_15010, A593_15720; 2-oxoglutarate dehydrogenase E2 component (dihydrolipoamide succinyltransferase): A593_18155.
  2-Oxoadipate => Glutaryl-CoA. 2-Oxoadipate + CoA + NAD+ <=> Glutaryl-CoA + CO2 + NADH + H+ (R01933, EC 1.2.1.-). Catalysed by dihydrolipoyl dehydrogenase: A593_15010, A593_15720; 2-oxoglutarate dehydrogenase E2 component (dihydrolipoamide succinyltransferase): A593_18155.
  2-Oxoadipate <=> L-2-Aminoadipate. L-2-Aminoadipate + 2-Oxoglutarate <=> 2-Oxoadipate + L-Glutamate (R01939, EC 2.6.1.39). Catalysed by 2-aminoadipate transaminase: A593_07145.
  (S)-2-Acetolactate => (R)-Acetoin. (S)-2-Acetolactate <=> (R)-Acetoin + CO2 (R02948, EC 4.1.1.5). Catalysed by acetolactate decarboxylase: A593_25260.
  3-Methyl-2-oxobutanoic acid => 2-Methylpropanoyl-CoA. 3-Methyl-2-oxobutanoic acid + CoA + NAD+ <=> 2-Methylpropanoyl-CoA + CO2 + NADH + H+ (R01210, EC 1.2.1.25). Catalysed by dihydrolipoyl dehydrogenase: A593_15010, A593_15720.
  2-Oxobutanoate <=> (S)-2-Aminobutanoate. (S)-2-Aminobutanoate + 2-Oxoglutarate <=> 2-Oxobutanoate + L-Glutamate (R10991, EC 2.6.1.42). Catalysed by branched-chain amino acid aminotransferase: A593_11450.
  (S)-3-Methyl-2-oxopentanoic acid => (S)-2-Methylbutanoyl-CoA. (S)-3-Methyl-2-oxopentanoic acid + CoA + NAD+ <=> (S)-2-Methylbutanoyl-CoA + CO2 + NADH + H+ (R03171, EC 1.2.1.25). Catalysed by dihydrolipoyl dehydrogenase: A593_15010, A593_15720.
  Oxaloacetate <=> L-Aspartate. L-Aspartate + 2-Oxoglutarate <=> Oxaloacetate + L-Glutamate (R00355, EC 2.6.1.1). Catalysed by aspartate aminotransferase: A593_20480; aspartate aminotransferase: A593_19295.
  alpha-Isopropylmalate => (2R,3S)-3-Isopropylmalate. (2R,3S)-3-Isopropylmalate <=> alpha-Isopropylmalate (R10170, EC 4.2.1.33). Catalysed by 3-isopropylmalate/(R)-2-methylmalate dehydratase large subunit: A593_14790; 3-isopropylmalate/(R)-2-methylmalate dehydratase small subunit: leuD.
  (2R,3S)-3-Isopropylmalate => 4-Methyl-2-oxopentanoate. (2R,3S)-3-Isopropylmalate + NAD+ <=> 4-Methyl-2-oxopentanoate + CO2 + NADH + H+ (R10052, EC 1.1.1.85). Catalysed by 3-isopropylmalate dehydrogenase: A593_14795.
  4-Methyl-2-oxopentanoate <=> L-Leucine. L-Leucine + 2-Oxoglutarate <=> 4-Methyl-2-oxopentanoate + L-Glutamate (R01090, EC 2.6.1.42). Catalysed by branched-chain amino acid aminotransferase: A593_11450.
  4-Methyl-2-oxopentanoate => 3-Methylbutanoyl-CoA. 4-Methyl-2-oxopentanoate + CoA + NAD+ <=> 3-Methylbutanoyl-CoA + CO2 + NADH + H+ (R01651, EC 1.2.1.25). Catalysed by dihydrolipoyl dehydrogenase: A593_15010, A593_15720.
  L-Alanine <=> Pyruvate. L-Alanine + Glyoxylate <=> Pyruvate + Glycine (R00369, EC 2.6.1.-). Catalysed by 2-aminoadipate transaminase: A593_07145.
  2-(2'-Methylthio)ethylmalic acid <=> 3-(2'-Methylthio)ethylmalic acid (R08620, EC 4.2.1.170). Catalysed by 3-isopropylmalate/(R)-2-methylmalate dehydratase large subunit: A593_14790.
  Links 2-Oxo-5-methylthiopentanoic acid and Homomethionine. 2-Oxo-5-methylthiopentanoic acid + L-Amino acid <=> Homomethionine + 2-Oxo acid (R08622, EC 2.6.1.-). Catalysed by branched-chain amino acid aminotransferase: A593_11450.
  2-(3'-Methylthio)propylmalic acid <=> 3-(3'-Methylthio)propylmalic acid (R08624, EC 4.2.1.170). Catalysed by 3-isopropylmalate/(R)-2-methylmalate dehydratase large subunit: A593_14790.
  Links 2-Oxo-6-methylthiohexanoic acid and Dihomomethionine. 2-Oxo-6-methylthiohexanoic acid + L-Amino acid <=> Dihomomethionine + 2-Oxo acid (R08626, EC 2.6.1.-). Catalysed by branched-chain amino acid aminotransferase: A593_11450.
  2-(4'-Methylthio)butylmalic acid <=> 3-(4'-Methylthio)butylmalic acid (R08628, EC 4.2.1.170). Catalysed by 3-isopropylmalate/(R)-2-methylmalate dehydratase large subunit: A593_14790.
  2-(5'-Methylthio)pentylmalic acid <=> 3-(5'-Methylthio)pentylmalic acid (R08634, EC 4.2.1.170). Catalysed by 3-isopropylmalate/(R)-2-methylmalate dehydratase large subunit: A593_14790.
  2-(6'-Methylthio)hexylmalic acid <=> 3-(6'-Methylthio)hexylmalic acid (R08641, EC 4.2.1.170). Catalysed by 3-isopropylmalate/(R)-2-methylmalate dehydratase large subunit: A593_14790.
  2-(7'-Methylthio)heptylmalic acid <=> 3-(7'-Methylthio)heptylmalic acid (R08645, EC 4.2.1.170). Catalysed by 3-isopropylmalate/(R)-2-methylmalate dehydratase large subunit: A593_14790.

The pathway described above: 2-Oxocarboxylic acid metabolism - Klebsiella variicola KP5-1
KEGG pathway kpk01210
Class: Pathway map

2-Oxocarboxylic acids, also called 2-oxo acids and alpha-keto acids, are the most elementary set of metabolites that includes pyruvate (2-oxopropanoate), 2-oxobutanoate, oxaloacetate (2-oxosuccinate) and 2-oxoglutarate. This diagram illustrates the architecture of chain extension and modification reaction modules for 2-oxocarboxylic acids. The chain extension module RM001 is a tricarboxylic pathway where acetyl-CoA derived carbon is used to extend the chain length by one. The chain modification modules RM002 (including RM032) and RM033, together with a reductive amination step (RC00006 or RC00036), generate basic and branched-chain amino acids, respectively. The modification module RM030 is used in the biosynthesis of glucosinolates, a class of plant secondary metabolites, for conversion to oxime followed by addition of thio-glucose moiety. Furthermore, the chain extension from 2-oxoadipate to 2-oxosuberate is followed by coenzyme B biosynthesis in methonogenic archaea.

## Modules complete in this genome
  Valine/isoleucine biosynthesis, pyruvate => valine / 2-oxobutanoate => isoleucine (M00019)
  Ornithine biosynthesis, glutamate => ornithine (M00028)
  Citrate cycle, first carbon oxidation, oxaloacetate => 2-oxoglutarate (M00010)
  Citrate cycle, second carbon oxidation, 2-oxoglutarate => oxaloacetate (M00011)
  Leucine biosynthesis, 2-oxoisovalerate => 2-oxoisocaproate (M00432)
  Pyruvate oxidation, pyruvate => acetyl-CoA (M00307)
